One subsystem of SRR9220072.asm1 (Gibbons-Lab/2021_microbiome_course_data), a genome-scale metabolic model of an organism or community that the file does not name: 5 reactions and 3 genes.
The model file names no subsystems; reactions are grouped by the subsystem or pathway that their identifiers have in BiGG, VMH, KEGG or MetaCyc, so a group may be only a fragment of its pathway.

1. L-aminoadipate-semialdehyde dehydrogenase (NADH), EC 1.2.1.31
   L 2 Aminoadipate 6 semialdehyde + H2O + NAD+ -> L 2 Aminoadipate + 2 H+ + NADH  (cytosol)

2. 2 aminoadipate transaminase, EC 2.6.1.39
   2 Oxoadipate + L-Glutamate <-> L 2 Aminoadipate + 2-Oxoglutarate  (cytosol)
   Genes: k141_11_260 or k141_19_411

3. Glutaryl-CoA synthetase, EC 6.2.1.6
   ATP + CoA + Glutarate -> ADP + Glutaryl-CoA mitochondria + Phosphate  (cytosol)
   Genes: k141_19_442

4. Glutaryl CoAdihydrolipoamide S succinyltransferase, EC 2.3.1.61
   S-Glutaryldihydrolipoamide + CoA <-> Dihydrolipoamide + Glutaryl-CoA mitochondria  (cytosol)

5. 2 Oxoadipatelipoamde 2 oxidoreductase decarboxylating and acceptor succinylating, EC 1.2.4.2
   2 Oxoadipate + H+ + Lipoamide -> S-Glutaryldihydrolipoamide + CO2  (cytosol)

Subsystem: Lysine metabolism